2702.96 (emmamglass/bacterialvaginosis_interactions): Phenylalanine, tyrosine and tryptophan biosynthesis
Organism: Gardnerella vaginalis
18 reactions and 18 genes.
The model file names no subsystems; reactions are grouped by the subsystem or pathway that their identifiers have in BiGG, VMH, KEGG or MetaCyc, so a group may be only a fragment of its pathway.
Gene identifiers with a prefix, such as mdv:C5Q96_00430, appear to be sequence matches in KEGG and can belong to other species.

1. L-arogenate:2-oxoglutarate aminotransferase, EC 2.6.1.57, 2.6.1.78
   Oxaloacetate + Pretyrosine <=> L-Aspartate + Prephenate  (cytosol)
   Genes: mdv:C5Q96_00430

2. Prephenate Dehydratase, EC 4.2.1.51, 4.2.1.91
   H+ + Prephenate => H2O + CO2 + Phenylpyruvate  (cytosol)
   Genes: bbay:A4V04_08065 or exm:U719_06280 or blb:BBMN68_273

3. Prephenate Dehydrogenase, EC 1.3.1.12
   NAD + Prephenate => NADH + CO2 + p-hydroxyphenylpyruvate  (cytosol)
   Genes: bii:BINDI_0446

4. L-Arogenate hydro-lyase (decarboxylating), EC 4.2.1.51, 4.2.1.91
   H+ + Pretyrosine => H2O + CO2 + L-Phenylalanine  (cytosol)
   Genes: bbay:A4V04_08065 or exm:U719_06280 or blb:BBMN68_273

5. Dahpsyn-Rxn.N, EC 2.5.1.54, 4.1.2.15
   H2O + Phosphoenolpyruvate + D-Erythrose4-phosphate => DAHP + Phosphate  (cytosol)
   Genes: btp:D805_1495 or bbv:HMPREF9228_1755

6. 3-Dehydroquinate-Synthase-Rxn.D, EC 4.2.3.4
   DAHP => 5-Dehydroquinate + Phosphate  (cytosol)
   Genes: bsca:BBSC_1196

7. 3-DEHYDROQUINATE-DEHYDRATASE-RXN, EC 4.2.1.10
   5-Dehydroquinate <=> H2O + 3-Dehydroshikimate  (cytosol)
   Genes: bde:BDP_1027

8. Shikimate 5-Dehydrogenase, EC 1.1.1.25, 1.1.1.282
   Shikimate + NADP <=> 3-Dehydroshikimate + NADPH + H+  (cytosol)
   Genes: ptp:RCA23_c30470 or badl:BADO_0891

9. ATP:shikimate 3-phosphotransferase, EC 2.7.1.71
   ATP + Shikimate <=> ADP + H+ + 3-phosphoshikimate  (cytosol)
   Genes: bsca:BBSC_1196

10. 3-Phosphoshikimate 1-Carboxyvinyltransferase, EC 2.5.1.19
   Phosphoenolpyruvate + 3-phosphoshikimate => Phosphate + 5-O--1-Carboxyvinyl-3-phosphoshikimate  (cytosol)
   Genes: bgx:ESN35_04515

11. Chorismate Synthase, EC 4.2.3.5
   5-O--1-Carboxyvinyl-3-phosphoshikimate => Chorismate + Phosphate  (cytosol)
   Genes: btp:D805_0965 or brv:CFK39_00005

12. Chorismate Mutase, EC 5.4.99.5
   Chorismate => Prephenate  (cytosol)
   Genes: blb:BBMN68_273 or bang:BBAG_0094

13. Anthranilate Synthase, Ammonia, EC 4.1.3.27
   NH3 + Chorismate => H2O + Pyruvate + H+ + Anthranilate  (cytosol)

14. ANPRT, EC 2.4.2.18
   Anthranilate + PRPP => N-5-phosphoribosyl-anthranilate + PPi + H+  (cytosol)
   Genes: daa:AKL17_1428

15. N-(5-Phospho-beta-D-ribosyl)anthranilate ketol-isomerase, EC 5.3.1.24
   N-5-phosphoribosyl-anthranilate <=> 1-(2-carboxyphenylamino)-1-deoxyribulose 5-phosphate  (cytosol)

16. 1-(2-Carboxyphenylamino)-1-Deoxy-D-Ribulose-5-Phosphate Carboxy-Lyase(Cyclizing), EC 4.1.1.48
   1-(2-carboxyphenylamino)-1-deoxyribulose 5-phosphate + H+ => H2O + CO2 + Indoleglycerol phosphate  (cytosol)

17. (1S,2R)-1-C-(Indol-3-Yl)Glycerol 3-Phosphate D-Glyceraldehyde-3-Phosphate-Lyase, EC 4.1.2.8, 4.2.1.20
   Indoleglycerol phosphate <=> indol + Glyceraldehyde3-phosphate  (cytosol)
   Genes: soi:I872_07460 or rgn:RGna_10060

18. L-Serine hydro-lyase (adding indoleglycerol-phosphate), EC 4.2.1.122, 4.2.1.20
   L-Serine + indol => L-Tryptophan + H2O  (cytosol)
   Genes: soi:I872_07460 or rgn:RGna_10060

Genes: mdv:C5Q96_00430, btp:D805_0965, brv:CFK39_00005, bgx:ESN35_04515, bbay:A4V04_08065, exm:U719_06280, blb:BBMN68_273, btp:D805_1495, bbv:HMPREF9228_1755, soi:I872_07460, rgn:RGna_10060, ptp:RCA23_c30470, badl:BADO_0891, bang:BBAG_0094, daa:AKL17_1428, bii:BINDI_0446, bsca:BBSC_1196, bde:BDP_1027